valinedegradationI in an organism or community that the file does not name
Subsystem of PlantCoreMetabolism v1.3.0 (cropsinsilico/tissue-specific-FBA-models), a genome-scale metabolic model of an organism or community that the file does not name. It holds 6 reactions and 11 genes.

- ISOBUTYRYL-COA [mitochondrion] + UBIQUINONE [mitochondrion innermembrane interacting with cristal space] => METHACRYL-COA [mitochondrion] + UBIQUINOL [mitochondrion innermembrane interacting with cristal space]. MEPROPCOA-FAD-RXN:2-methylacyl-CoA dehydrogenase (EC 1.3.99.12), no gene assigned.
- H2O + METHACRYL-COA => CPD-12173 in the mitochondrion. METHYLACYLYLCOA-HYDROXY-RXN:Enoyl-CoA hydratase (EC 4.2.1.17), no gene assigned.
- H2O + CPD-12173 => CPD-12175 + H+ + CO-A in the mitochondrion. 3-HYDROXYISOBUTYRYL-COA-HYDROLASE-RXN:NIL (EC 3.1.2.4), encoded by Glyma.16G209300 or Glyma.03G117300 or Glyma.18G109900 or Glyma.16G080900 or Glyma.08G307800 or Glyma.17G222800 or Glyma.14G102600.
- CPD-12175 + NAD => CH3-MALONATE-S-ALD + NADH + H+ in the mitochondrion. 3-HYDROXYISOBUTYRATE-DEHYDROGENASE-RXN:NIL (EC 1.1.1.31), encoded by Glyma.15G131200 or Glyma.09G025100.
- 2-KETOGLUTARATE + L-Valine <=> L-Glutamate + 2-KETO-ISOVALERATE in the mitochondrion. BRANCHED-CHAINAMINOTRANSFERVAL-RXN:Branched-chain amino acid aminotransferase (EC 2.6.1.42), encoded by Glyma.10G156700 or Glyma.03G240100.
- L-Valine + 2-KETOGLUTARATE <=> L-Glutamate + 2-KETO-ISOVALERATE in the plastid. BRANCHED-CHAINAMINOTRANSFERVAL-RXN:Branched-chain amino acid aminotransferase (EC 2.6.1.42), encoded by Glyma.10G156700 or Glyma.03G240100.

Genes: Glyma.15G131200, Glyma.09G025100, Glyma.10G156700, Glyma.03G240100, Glyma.16G209300, Glyma.03G117300, Glyma.18G109900, Glyma.16G080900, Glyma.08G307800, Glyma.17G222800, Glyma.14G102600